# Fatty acid metabolism - Parabacteroides goldsteinii
KEGG pathway pgol01212
Organism: Parabacteroides goldsteinii (Prokaryotes > Bacteria > Bacteroidota > Parabacteroides)
Derived from the reference map by orthology, which does not show that the pathway is active here.
Class: Pathway map

[Fatty acid biosynthesis, elongation (module M00083, complete in this genome)]
1. Acetyl-[acyl-carrier protein] + Malonyl-[acyl-carrier protein] => Acetoacetyl-[acp]. Acetyl-[acyl-carrier protein] + Malonyl-[acyl-carrier protein] <=> Acetoacetyl-[acp] + CO2 + Acyl-carrier protein (R04355, EC 2.3.1.179). Catalysed by 3-oxoacyl-[acyl-carrier-protein] synthase II: fabF (K6V26_21415).
2. Acetoacetyl-[acp] => (3R)-3-Hydroxybutanoyl-[acyl-carrier protein]. (3R)-3-Hydroxybutanoyl-[acyl-carrier protein] + NADP+ <=> Acetoacetyl-[acp] + NADPH + H+ (R04533, EC 1.1.1.100). Catalysed by 3-oxoacyl-[acyl-carrier protein] reductase: K6V26_04120, fabG (K6V26_04265), fabG (K6V26_05420), K6V26_14425.
3. (3R)-3-Hydroxybutanoyl-[acyl-carrier protein] => But-2-enoyl-[acyl-carrier protein]. (3R)-3-Hydroxybutanoyl-[acyl-carrier protein] <=> But-2-enoyl-[acyl-carrier protein] + H2O (R04428, EC 4.2.1.59). Catalysed by UDP-3-O-[3-hydroxymyristoyl] N-acetylglucosamine deacetylase / 3-hydroxyacyl-[acyl-carrier-protein] dehydratase: K6V26_01200.
4. But-2-enoyl-[acyl-carrier protein] => Butyryl-[acp]. Butyryl-[acp] + NAD+ <=> But-2-enoyl-[acyl-carrier protein] + NADH + H+ (R04429, EC 1.3.1.9). Catalysed by enoyl-[acyl-carrier protein] reductase I: K6V26_25345; enoyl-[acyl-carrier protein] reductase II: K6V26_07535. Alternatively: Butyryl-[acp] + NADP+ <=> But-2-enoyl-[acyl-carrier protein] + NADPH + H+ (R04430, EC 1.3.1.10). Catalysed by enoyl-[acyl-carrier protein] reductase I: K6V26_25345.
5. Butyryl-[acp] + Malonyl-[acyl-carrier protein] => 3-Oxohexanoyl-[acp]. Butyryl-[acp] + Malonyl-[acyl-carrier protein] <=> 3-Oxohexanoyl-[acp] + CO2 + Acyl-carrier protein (R04952, EC 2.3.1.179). Catalysed by 3-oxoacyl-[acyl-carrier-protein] synthase II: fabF.
6. 3-Oxohexanoyl-[acp] => (3R)-3-Hydroxyhexanoyl-[acyl-carrier protein]. (3R)-3-Hydroxyhexanoyl-[acyl-carrier protein] + NADP+ <=> 3-Oxohexanoyl-[acp] + NADPH + H+ (R04953, EC 1.1.1.100). Catalysed by 3-oxoacyl-[acyl-carrier protein] reductase: K6V26_04120, fabG, K6V26_14425.
7. (3R)-3-Hydroxyhexanoyl-[acyl-carrier protein] => trans-Hex-2-enoyl-[acp]. (3R)-3-Hydroxyhexanoyl-[acyl-carrier protein] <=> trans-Hex-2-enoyl-[acp] + H2O (R04954, EC 4.2.1.59). Catalysed by UDP-3-O-[3-hydroxymyristoyl] N-acetylglucosamine deacetylase / 3-hydroxyacyl-[acyl-carrier-protein] dehydratase: K6V26_01200.
8. trans-Hex-2-enoyl-[acp] => Hexanoyl-[acp]. Hexanoyl-[acp] + NAD+ <=> trans-Hex-2-enoyl-[acp] + NADH + H+ (R04955, EC 1.3.1.9). Catalysed by enoyl-[acyl-carrier protein] reductase I: K6V26_25345; enoyl-[acyl-carrier protein] reductase II: K6V26_07535. Alternatively: Hexanoyl-[acp] + NADP+ <=> trans-Hex-2-enoyl-[acp] + NADPH + H+ (R04956, EC 1.3.1.10). Catalysed by enoyl-[acyl-carrier protein] reductase I: K6V26_25345.
9. Hexanoyl-[acp] + Malonyl-[acyl-carrier protein] => 3-Oxooctanoyl-[acp]. Hexanoyl-[acp] + Malonyl-[acyl-carrier protein] <=> 3-Oxooctanoyl-[acp] + CO2 + Acyl-carrier protein (R04957, EC 2.3.1.179). Catalysed by 3-oxoacyl-[acyl-carrier-protein] synthase II: fabF.
10. 3-Oxooctanoyl-[acp] => (3R)-3-Hydroxyoctanoyl-[acyl-carrier protein]. (3R)-3-Hydroxyoctanoyl-[acyl-carrier protein] + NADP+ <=> 3-Oxooctanoyl-[acp] + NADPH + H+ (R04536, EC 1.1.1.100). Catalysed by 3-oxoacyl-[acyl-carrier protein] reductase: K6V26_04120, fabG, K6V26_14425.
11. (3R)-3-Hydroxyoctanoyl-[acyl-carrier protein] => trans-Oct-2-enoyl-[acp]. (3R)-3-Hydroxyoctanoyl-[acyl-carrier protein] <=> trans-Oct-2-enoyl-[acp] + H2O (R04537, EC 4.2.1.59). Catalysed by UDP-3-O-[3-hydroxymyristoyl] N-acetylglucosamine deacetylase / 3-hydroxyacyl-[acyl-carrier-protein] dehydratase: K6V26_01200.
12. trans-Oct-2-enoyl-[acp] => Octanoyl-[acp]. Octanoyl-[acp] + NAD+ <=> trans-Oct-2-enoyl-[acp] + NADH + H+ (R04958, EC 1.3.1.9). Catalysed by enoyl-[acyl-carrier protein] reductase I: K6V26_25345; enoyl-[acyl-carrier protein] reductase II: K6V26_07535. Alternatively: Octanoyl-[acp] + NADP+ <=> trans-Oct-2-enoyl-[acp] + NADPH + H+ (R04959, EC 1.3.1.10). Catalysed by enoyl-[acyl-carrier protein] reductase I: K6V26_25345.
13. Octanoyl-[acp] + Malonyl-[acyl-carrier protein] => 3-Oxodecanoyl-[acp]. Octanoyl-[acp] + Malonyl-[acyl-carrier protein] <=> 3-Oxodecanoyl-[acp] + CO2 + Acyl-carrier protein (R04960, EC 2.3.1.179). Catalysed by 3-oxoacyl-[acyl-carrier-protein] synthase II: fabF.
14. 3-Oxodecanoyl-[acp] => (3R)-3-Hydroxydecanoyl-[acyl-carrier protein]. (3R)-3-Hydroxydecanoyl-[acyl-carrier protein] + NADP+ <=> 3-Oxodecanoyl-[acp] + NADPH (R04534, EC 1.1.1.100). Catalysed by 3-oxoacyl-[acyl-carrier protein] reductase: K6V26_04120, fabG, K6V26_14425.
15. (3R)-3-Hydroxydecanoyl-[acyl-carrier protein] => trans-Dec-2-enoyl-[acp]. (3R)-3-Hydroxydecanoyl-[acyl-carrier protein] <=> trans-Dec-2-enoyl-[acp] + H2O (R04535, EC 4.2.1.59). Catalysed by UDP-3-O-[3-hydroxymyristoyl] N-acetylglucosamine deacetylase / 3-hydroxyacyl-[acyl-carrier-protein] dehydratase: K6V26_01200.
16. trans-Dec-2-enoyl-[acp] => Decanoyl-[acp]. Decanoyl-[acp] + NAD+ <=> trans-Dec-2-enoyl-[acp] + NADH + H+ (R04961, EC 1.3.1.9). Catalysed by enoyl-[acyl-carrier protein] reductase I: K6V26_25345; enoyl-[acyl-carrier protein] reductase II: K6V26_07535. Alternatively: Decanoyl-[acp] + NADP+ <=> trans-Dec-2-enoyl-[acp] + NADPH + H+ (R04962, EC 1.3.1.10). Catalysed by enoyl-[acyl-carrier protein] reductase I: K6V26_25345.
17. Decanoyl-[acp] + Malonyl-[acyl-carrier protein] => 3-Oxododecanoyl-[acp]. Decanoyl-[acp] + Malonyl-[acyl-carrier protein] <=> 3-Oxododecanoyl-[acp] + CO2 + Acyl-carrier protein (R04963, EC 2.3.1.179). Catalysed by 3-oxoacyl-[acyl-carrier-protein] synthase II: fabF.
18. 3-Oxododecanoyl-[acp] => (3R)-3-Hydroxydodecanoyl-[acyl-carrier protein]. (3R)-3-Hydroxydodecanoyl-[acyl-carrier protein] + NADP+ <=> 3-Oxododecanoyl-[acp] + NADPH + H+ (R04964, EC 1.1.1.100). Catalysed by 3-oxoacyl-[acyl-carrier protein] reductase: K6V26_04120, fabG, K6V26_14425.
19. (3R)-3-Hydroxydodecanoyl-[acyl-carrier protein] => trans-Dodec-2-enoyl-[acp]. (3R)-3-Hydroxydodecanoyl-[acyl-carrier protein] <=> trans-Dodec-2-enoyl-[acp] + H2O (R04965, EC 4.2.1.59). Catalysed by UDP-3-O-[3-hydroxymyristoyl] N-acetylglucosamine deacetylase / 3-hydroxyacyl-[acyl-carrier-protein] dehydratase: K6V26_01200.
20. trans-Dodec-2-enoyl-[acp] => Dodecanoyl-[acyl-carrier protein]. Dodecanoyl-[acyl-carrier protein] + NAD+ <=> trans-Dodec-2-enoyl-[acp] + NADH + H+ (R04724, EC 1.3.1.9). Catalysed by enoyl-[acyl-carrier protein] reductase I: K6V26_25345; enoyl-[acyl-carrier protein] reductase II: K6V26_07535. Alternatively: Dodecanoyl-[acyl-carrier protein] + NADP+ <=> trans-Dodec-2-enoyl-[acp] + NADPH + H+ (R04725, EC 1.3.1.10). Catalysed by enoyl-[acyl-carrier protein] reductase I: K6V26_25345.
21. Dodecanoyl-[acyl-carrier protein] + Malonyl-[acyl-carrier protein] => 3-Oxotetradecanoyl-[acp]. Dodecanoyl-[acyl-carrier protein] + Malonyl-[acyl-carrier protein] <=> 3-Oxotetradecanoyl-[acp] + CO2 + Acyl-carrier protein (R04726, EC 2.3.1.179). Catalysed by 3-oxoacyl-[acyl-carrier-protein] synthase II: fabF.
22. 3-Oxotetradecanoyl-[acp] => (3R)-3-Hydroxytetradecanoyl-[acyl-carrier protein]. (3R)-3-Hydroxytetradecanoyl-[acyl-carrier protein] + NADP+ <=> 3-Oxotetradecanoyl-[acp] + NADPH + H+ (R04566, EC 1.1.1.100). Catalysed by 3-oxoacyl-[acyl-carrier protein] reductase: K6V26_04120, fabG, K6V26_14425.
23. (3R)-3-Hydroxytetradecanoyl-[acyl-carrier protein] => trans-Tetradec-2-enoyl-[acp]. (3R)-3-Hydroxytetradecanoyl-[acyl-carrier protein] <=> trans-Tetradec-2-enoyl-[acp] + H2O (R04568, EC 4.2.1.59). Catalysed by UDP-3-O-[3-hydroxymyristoyl] N-acetylglucosamine deacetylase / 3-hydroxyacyl-[acyl-carrier-protein] dehydratase: K6V26_01200.
24. trans-Tetradec-2-enoyl-[acp] => Tetradecanoyl-[acp]. Tetradecanoyl-[acp] + NAD+ <=> trans-Tetradec-2-enoyl-[acp] + NADH + H+ (R04966, EC 1.3.1.9). Catalysed by enoyl-[acyl-carrier protein] reductase I: K6V26_25345; enoyl-[acyl-carrier protein] reductase II: K6V26_07535. Alternatively: Tetradecanoyl-[acp] + NADP+ <=> trans-Tetradec-2-enoyl-[acp] + NADPH + H+ (R04967, EC 1.3.1.10). Catalysed by enoyl-[acyl-carrier protein] reductase I: K6V26_25345.
25. Tetradecanoyl-[acp] + Malonyl-[acyl-carrier protein] => 3-Oxohexadecanoyl-[acp]. Tetradecanoyl-[acp] + Malonyl-[acyl-carrier protein] <=> 3-Oxohexadecanoyl-[acp] + CO2 + Acyl-carrier protein (R04968, EC 2.3.1.179). Catalysed by 3-oxoacyl-[acyl-carrier-protein] synthase II: fabF.
26. 3-Oxohexadecanoyl-[acp] => (3R)-3-Hydroxypalmitoyl-[acyl-carrier protein]. (3R)-3-Hydroxypalmitoyl-[acyl-carrier protein] + NADP+ <=> 3-Oxohexadecanoyl-[acp] + NADPH + H+ (R04543, EC 1.1.1.100). Catalysed by 3-oxoacyl-[acyl-carrier protein] reductase: K6V26_04120, fabG, K6V26_14425.
27. (3R)-3-Hydroxypalmitoyl-[acyl-carrier protein] => trans-Hexadec-2-enoyl-[acp]. (3R)-3-Hydroxypalmitoyl-[acyl-carrier protein] <=> trans-Hexadec-2-enoyl-[acp] + H2O (R04544, EC 4.2.1.59). Catalysed by UDP-3-O-[3-hydroxymyristoyl] N-acetylglucosamine deacetylase / 3-hydroxyacyl-[acyl-carrier-protein] dehydratase: K6V26_01200.
28. trans-Hexadec-2-enoyl-[acp] => Hexadecanoyl-[acp]. Hexadecanoyl-[acp] + NAD+ <=> trans-Hexadec-2-enoyl-[acp] + NADH + H+ (R04969, EC 1.3.1.9). Catalysed by enoyl-[acyl-carrier protein] reductase I: K6V26_25345; enoyl-[acyl-carrier protein] reductase II: K6V26_07535. Alternatively: Hexadecanoyl-[acp] + NADP+ <=> trans-Hexadec-2-enoyl-[acp] + NADPH + H+ (R04970, EC 1.3.1.10). Catalysed by enoyl-[acyl-carrier protein] reductase I: K6V26_25345.

[Fatty acid biosynthesis, initiation (module M00082, partly present)]
1. Acetyl-CoA => Malonyl-CoA. ATP + Acetyl-CoA + HCO3- <=> ADP + Orthophosphate + Malonyl-CoA (R00742, EC 6.4.1.2). Catalysed by acetyl-CoA carboxylase, biotin carboxylase subunit: accC (K6V26_08610), accC (K6V26_19750).
2. Malonyl-CoA => Malonyl-[acyl-carrier protein]. Malonyl-CoA + Acyl-carrier protein <=> CoA + Malonyl-[acyl-carrier protein] (R01626, EC 2.3.1.39). Catalysed by [acyl-carrier-protein] S-malonyltransferase: fabD (K6V26_05110).
3. From the substrate of step 1: Acetyl-CoA => Acetyl-[acyl-carrier protein]. Reaction R01624. No gene is listed for this step.
4. Acetyl-[acyl-carrier protein] + Malonyl-[acyl-carrier protein] => Acetoacetyl-[acp]. Reaction R04355 (fabF), as in step 1 of module M00083.
  Alternative to steps 3-4: Acetyl-CoA + Malonyl-[acyl-carrier protein] => Acetoacetyl-[acp]. Acetyl-CoA + Malonyl-[acyl-carrier protein] <=> Acetoacetyl-[acp] + CoA + CO2 (R10707, EC 2.3.1.180). Catalysed by 3-oxoacyl-[acyl-carrier-protein] synthase III: K6V26_04140, K6V26_04260, K6V26_05425, K6V26_26625.

[Further reactions]
  Hexadecanoic acid => Palmitoyl-CoA. ATP + Hexadecanoic acid + CoA <=> AMP + Palmitoyl-CoA + Diphosphate (R01280, EC 6.2.1.3). Catalysed by long-chain-fatty-acid---CoA ligase: K6V26_00850, K6V26_10105, K6V26_11225, K6V26_20990.
  Hexadecanoyl-[acp] => 3-Oxostearoyl-[acp]. Hexadecanoyl-[acp] + Malonyl-[acyl-carrier protein] <=> 3-Oxostearoyl-[acp] + Acyl-carrier protein + CO2 (R07762, EC 2.3.1.179). Catalysed by 3-oxoacyl-[acyl-carrier-protein] synthase II: fabF.
  3-Oxostearoyl-[acp] => (3R)-3-Hydroxyoctadecanoyl-[acyl-carrier protein]. 3-Oxostearoyl-[acp] + NADPH + H+ <=> (3R)-3-Hydroxyoctadecanoyl-[acyl-carrier protein] + NADP+ (R07763, EC 1.1.1.100). Catalysed by 3-oxoacyl-[acyl-carrier protein] reductase: K6V26_04120, fabG, K6V26_14425.
  (2E)-Octadecenoyl-[acp] => Octadecanoyl-[acyl-carrier protein]. (2E)-Octadecenoyl-[acp] + NADH + H+ <=> Octadecanoyl-[acyl-carrier protein] + NAD+ (R07765, EC 1.3.1.9). Catalysed by enoyl-[acyl-carrier protein] reductase I: K6V26_25345; enoyl-[acyl-carrier protein] reductase II: K6V26_07535.

[Modules complete in this genome]
  beta-Oxidation, acyl-CoA synthesis (M00086)
  Fatty acid biosynthesis, elongation (M00083)
